Phosphatidylcholine Biosynthesis PC(18:3(9Z,12Z,15Z)/16:1(9Z)) (SMP0150178)

Organism: Bos taurus
Category: Metabolite Pathway / Metabolic
Propagated by homology from SMP0014509

Summary:
Phosphatidylcholines (PC) are a class of phospholipids that incorporate a phosphocholine headgroup into a diacylglycerol backbone. They are the most abundant phospholipid in eukaryotic cell membranes and has both structural and signalling roles. In eukaryotes, there exist two phosphatidylcholine biosynthesis pathways: the Kennedy pathway and the methylation pathway. The Kennedy pathway begins with the direct phosphorylation of free choline into phosphocholine followed by conversion into CDP-choline and subsequently phosphatidylcholine. It is the major synthesis route in animals. The methylation pathway involves the 3 successive methylations of phosphatidylethanolamine to form phosphatidylcholine. The first reaction of the Kennedy pathway involves the cytosol-localized enzyme choline/ethanolamine kinase catalyzing the conversion of choline into phosphocholine. Second, choline-phosphate cytidylyltransferase, localized to the endoplasmic reticulum membrane, catalyzes the conversion of phosphocholine to CDP-choline. Last, choline/ethanolaminephosphotransferase catalyzes phosphatidylcholine biosynthesis from CDP-choline. It requires either magnesium or manganese ions as cofactors. A parallel Kennedy pathway forms phosphatidylethanolamine from ethanolamine - the only difference being a different enzyme, ethanolamine-phosphate cytidylyltransferase, catalyzing the second step. Phosphatidylethanolamine is also synthesized from phosphatidylserine in the mitochondrial membrane by phosphatidylserine decarboxylase. Phosphatidylethanolamine funnels into the methylation pathway in which phosphatidylethanolamine N-methyltransferase (PEMT) then catalyzes three sequential N-methylation steps to convert phosphatidylethanolamine to phosphatidylcholine. PEMT uses S-adenosyl-L-methionine as a methyl donor.

Proteins:
Ethanolamine-phosphate cytidylyltransferase (PCYT2, Q5EA75); Phosphatidylethanolamine N-methyltransferase (PEMT, Q7YRH6); Choline-phosphate cytidylyltransferase; Choline/ethanolamine kinase; Choline/EthanolaminePhosphoTransferase

Genes in the diagram:
CHKA, CHPT1

Metabolites:
Adenosine diphosphate; Adenosine triphosphate; Carbon dioxide; CDP-Choline; CDP-ethanolamine; Choline; Cytidine monophosphate; Cytidine triphosphate; DG(18:3(9Z,12Z,15Z)/16:1(9Z)/0:0); Ethanolamine; Hydrogen Ion; O-Phosphoethanolamine; PC(18:3(9Z,12Z,15Z)/16:1(9Z)); PE(18:3(9Z,12Z,15Z)/16:1(9Z)); PE-NMe(18:3(9Z,12Z,15Z)/16:1(9Z)); PE-NMe2(18:3(9Z,12Z,15Z)/16:1(9Z)); Phosphorylcholine; PS(18:3(9Z,12Z,15Z)/16:1(9Z)); Pyrophosphate; S-Adenosylhomocysteine; S-Adenosylmethionine

Reactions among these elements:
1. Ethanolamine + Adenosine triphosphate => O-Phosphoethanolamine + Adenosine diphosphate + Hydrogen Ion; catalyst: Choline/ethanolamine kinase
2. Cytidine triphosphate + O-Phosphoethanolamine => Pyrophosphate + CDP-ethanolamine; catalyst: Ethanolamine-phosphate cytidylyltransferase (PCYT2)
3. CDP-ethanolamine + DG(18:3(9Z,12Z,15Z)/16:1(9Z)/0:0) => Cytidine monophosphate + PE(18:3(9Z,12Z,15Z)/16:1(9Z)); catalyst: Choline/ethanolaminephosphotransferase
4. S-Adenosylmethionine + PE(18:3(9Z,12Z,15Z)/16:1(9Z)) => S-Adenosylhomocysteine + PE-NMe(18:3(9Z,12Z,15Z)/16:1(9Z)); catalyst: Phosphatidylethanolamine N-methyltransferase
5. PE-NMe(18:3(9Z,12Z,15Z)/16:1(9Z)) + S-Adenosylmethionine => PE-NMe2(18:3(9Z,12Z,15Z)/16:1(9Z)) + S-Adenosylhomocysteine; catalyst: Phosphatidylethanolamine N-methyltransferase
6. S-Adenosylmethionine + PE-NMe2(18:3(9Z,12Z,15Z)/16:1(9Z)) => S-Adenosylhomocysteine + PC(18:3(9Z,12Z,15Z)/16:1(9Z)); catalyst: Phosphatidylethanolamine N-methyltransferase
7. Choline + Adenosine triphosphate => Phosphorylcholine + Adenosine diphosphate; catalyst: Choline/ethanolamine kinase
8. Phosphorylcholine + Cytidine triphosphate + Hydrogen Ion => CDP-Choline + Pyrophosphate; catalyst: Choline-phosphate cytidylyltransferase (PCYT2)
9. CDP-Choline + DG(18:3(9Z,12Z,15Z)/16:1(9Z)/0:0) => Cytidine monophosphate + Hydrogen Ion + PC(18:3(9Z,12Z,15Z)/16:1(9Z)); catalyst: Choline/ethanolaminephosphotransferase
10. Phosphorylcholine => CDP-Choline; catalyst: Choline-phosphate cytidylyltransferase A (PCYT2)
11. PS(18:3(9Z,12Z,15Z)/16:1(9Z)) => PE(18:3(9Z,12Z,15Z)/16:1(9Z)) + Carbon dioxide; catalyst: Phosphatidylserine decarboxylase

References:
PMID 16305752, PMID 19393038, PMID 6859873